One subsystem of Esicyc (sthiele/pyasp), a genome-scale metabolic model of an organism or community that the file does not name: 3 reactions.
The model file names no subsystems; reactions are grouped by the subsystem or pathway that their identifiers have in BiGG, VMH, KEGG or MetaCyc, so a group may be only a fragment of its pathway.

1. 3-oxo-cis-vaccenoyl-[acyl-carrier protein] reductase
   a (R)-3-hydroxy-cis-vaccenoyl-[acp]: C18H33O2a holo-[acp] + NADP+: C21H25N7O17P3 <-> a 3-oxo-cis-vaccenoyl-[acp]: C18H31O2a holo-[acp] + NADPH: C21H26N7O17P3 + H+: H  (CCO-CYTOSOL)

2. RXN-9558
   a cis-vaccen-2-enoyl-[acp]: C18H31Oa holo-[acp] + NADPH: C21H26N7O17P3 + H+: H <-> a cis-vaccenoyl-[acp]: C18H34Oa holo-[acp] + NADP+: C21H25N7O17P3  (CCO-CYTOSOL)

3. RXN-9555
   a cis-vaccenoyl-[acp]: C18H34Oa holo-[acp] + H2O: H2O <-> cis-vaccenate: C18H33O2 + a holo-[acp]: C14H25N3O8a holo-[acp]2PS  (CCO-CYTOSOL)

Subsystem: cis-vaccenate biosynthesis